# Metabolic pathways - Aquitalea magnusonii (part 1 of 8)
KEGG pathway amah01100
Organism: Aquitalea magnusonii (Prokaryotes > Bacteria > Betaproteobacteria > Aquitalea)
Derived from the reference map by orthology, which does not show that the pathway is active here.
Class: Pathway map

## Fatty acid biosynthesis, elongation (module M00083, complete in this genome)
1. Acetyl-[acyl-carrier protein] + Malonyl-[acyl-carrier protein] <=> Acetoacetyl-[acp]. Acetyl-[acyl-carrier protein] + Malonyl-[acyl-carrier protein] <=> Acetoacetyl-[acp] + CO2 + Acyl-carrier protein (R04355, EC 2.3.1.179). Catalysed by 3-oxoacyl-[acyl-carrier-protein] synthase II: DLM_0390, DLM_2855.
2. Acetoacetyl-[acp] <=> (3R)-3-Hydroxybutanoyl-[acyl-carrier protein]. (3R)-3-Hydroxybutanoyl-[acyl-carrier protein] + NADP+ <=> Acetoacetyl-[acp] + NADPH + H+ (R04533, EC 1.1.1.100). Catalysed by 3-oxoacyl-[acyl-carrier protein] reductase: DLM_0629, DLM_0926, DLM_1871, DLM_2857, DLM_3067.
3. (3R)-3-Hydroxybutanoyl-[acyl-carrier protein] <=> But-2-enoyl-[acyl-carrier protein]. (3R)-3-Hydroxybutanoyl-[acyl-carrier protein] <=> But-2-enoyl-[acyl-carrier protein] + H2O (R04428, EC 4.2.1.59). Catalysed by 3-hydroxyacyl-[acyl-carrier-protein] dehydratase: DLM_1965.
4. But-2-enoyl-[acyl-carrier protein] <=> Butyryl-[acp]. Butyryl-[acp] + NAD+ <=> But-2-enoyl-[acyl-carrier protein] + NADH + H+ (R04429, EC 1.3.1.9). Catalysed by enoyl-[acyl-carrier protein] reductase I: DLM_0631, DLM_3185. Alternatively: Butyryl-[acp] + NADP+ <=> But-2-enoyl-[acyl-carrier protein] + NADPH + H+ (R04430, EC 1.3.1.10). Catalysed by enoyl-[acyl-carrier protein] reductase I: DLM_0631, DLM_3185.
5. Butyryl-[acp] + Malonyl-[acyl-carrier protein] <=> 3-Oxohexanoyl-[acp]. Butyryl-[acp] + Malonyl-[acyl-carrier protein] <=> 3-Oxohexanoyl-[acp] + CO2 + Acyl-carrier protein (R04952, EC 2.3.1.179). Catalysed by 3-oxoacyl-[acyl-carrier-protein] synthase II: DLM_0390, DLM_2855.
6. 3-Oxohexanoyl-[acp] <=> (3R)-3-Hydroxyhexanoyl-[acyl-carrier protein]. (3R)-3-Hydroxyhexanoyl-[acyl-carrier protein] + NADP+ <=> 3-Oxohexanoyl-[acp] + NADPH + H+ (R04953, EC 1.1.1.100). Catalysed by 3-oxoacyl-[acyl-carrier protein] reductase: DLM_0629, DLM_0926, DLM_1871, DLM_2857, DLM_3067.
7. (3R)-3-Hydroxyhexanoyl-[acyl-carrier protein] <=> trans-Hex-2-enoyl-[acp]. (3R)-3-Hydroxyhexanoyl-[acyl-carrier protein] <=> trans-Hex-2-enoyl-[acp] + H2O (R04954, EC 4.2.1.59). Catalysed by 3-hydroxyacyl-[acyl-carrier-protein] dehydratase: DLM_1965.
8. trans-Hex-2-enoyl-[acp] <=> Hexanoyl-[acp]. Hexanoyl-[acp] + NAD+ <=> trans-Hex-2-enoyl-[acp] + NADH + H+ (R04955, EC 1.3.1.9). Catalysed by enoyl-[acyl-carrier protein] reductase I: DLM_0631, DLM_3185. Alternatively: Hexanoyl-[acp] + NADP+ <=> trans-Hex-2-enoyl-[acp] + NADPH + H+ (R04956, EC 1.3.1.10). Catalysed by enoyl-[acyl-carrier protein] reductase I: DLM_0631, DLM_3185.
9. Hexanoyl-[acp] + Malonyl-[acyl-carrier protein] <=> 3-Oxooctanoyl-[acp]. Hexanoyl-[acp] + Malonyl-[acyl-carrier protein] <=> 3-Oxooctanoyl-[acp] + CO2 + Acyl-carrier protein (R04957, EC 2.3.1.179). Catalysed by 3-oxoacyl-[acyl-carrier-protein] synthase II: DLM_0390, DLM_2855.
10. 3-Oxooctanoyl-[acp] <=> (3R)-3-Hydroxyoctanoyl-[acyl-carrier protein]. (3R)-3-Hydroxyoctanoyl-[acyl-carrier protein] + NADP+ <=> 3-Oxooctanoyl-[acp] + NADPH + H+ (R04536, EC 1.1.1.100). Catalysed by 3-oxoacyl-[acyl-carrier protein] reductase: DLM_0629, DLM_0926, DLM_1871, DLM_2857, DLM_3067.
11. (3R)-3-Hydroxyoctanoyl-[acyl-carrier protein] <=> trans-Oct-2-enoyl-[acp]. (3R)-3-Hydroxyoctanoyl-[acyl-carrier protein] <=> trans-Oct-2-enoyl-[acp] + H2O (R04537, EC 4.2.1.59). Catalysed by 3-hydroxyacyl-[acyl-carrier-protein] dehydratase: DLM_1965.
12. trans-Oct-2-enoyl-[acp] <=> Octanoyl-[acp]. Octanoyl-[acp] + NAD+ <=> trans-Oct-2-enoyl-[acp] + NADH + H+ (R04958, EC 1.3.1.9). Catalysed by enoyl-[acyl-carrier protein] reductase I: DLM_0631, DLM_3185. Alternatively: Octanoyl-[acp] + NADP+ <=> trans-Oct-2-enoyl-[acp] + NADPH + H+ (R04959, EC 1.3.1.10). Catalysed by enoyl-[acyl-carrier protein] reductase I: DLM_0631, DLM_3185.
13. Octanoyl-[acp] + Malonyl-[acyl-carrier protein] <=> 3-Oxodecanoyl-[acp]. Octanoyl-[acp] + Malonyl-[acyl-carrier protein] <=> 3-Oxodecanoyl-[acp] + CO2 + Acyl-carrier protein (R04960, EC 2.3.1.179). Catalysed by 3-oxoacyl-[acyl-carrier-protein] synthase II: DLM_0390, DLM_2855.
14. 3-Oxodecanoyl-[acp] <=> (3R)-3-Hydroxydecanoyl-[acyl-carrier protein]. (3R)-3-Hydroxydecanoyl-[acyl-carrier protein] + NADP+ <=> 3-Oxodecanoyl-[acp] + NADPH (R04534, EC 1.1.1.100). Catalysed by 3-oxoacyl-[acyl-carrier protein] reductase: DLM_0629, DLM_0926, DLM_1871, DLM_2857, DLM_3067.
15. (3R)-3-Hydroxydecanoyl-[acyl-carrier protein] <=> trans-Dec-2-enoyl-[acp]. (3R)-3-Hydroxydecanoyl-[acyl-carrier protein] <=> trans-Dec-2-enoyl-[acp] + H2O (R04535, EC 4.2.1.59). Catalysed by 3-hydroxyacyl-[acyl-carrier-protein] dehydratase: DLM_1965.
16. trans-Dec-2-enoyl-[acp] <=> Decanoyl-[acp]. Decanoyl-[acp] + NAD+ <=> trans-Dec-2-enoyl-[acp] + NADH + H+ (R04961, EC 1.3.1.9). Catalysed by enoyl-[acyl-carrier protein] reductase I: DLM_0631, DLM_3185. Alternatively: Decanoyl-[acp] + NADP+ <=> trans-Dec-2-enoyl-[acp] + NADPH + H+ (R04962, EC 1.3.1.10). Catalysed by enoyl-[acyl-carrier protein] reductase I: DLM_0631, DLM_3185.
17. Decanoyl-[acp] + Malonyl-[acyl-carrier protein] <=> 3-Oxododecanoyl-[acp]. Decanoyl-[acp] + Malonyl-[acyl-carrier protein] <=> 3-Oxododecanoyl-[acp] + CO2 + Acyl-carrier protein (R04963, EC 2.3.1.179). Catalysed by 3-oxoacyl-[acyl-carrier-protein] synthase II: DLM_0390, DLM_2855.
18. 3-Oxododecanoyl-[acp] <=> (3R)-3-Hydroxydodecanoyl-[acyl-carrier protein]. (3R)-3-Hydroxydodecanoyl-[acyl-carrier protein] + NADP+ <=> 3-Oxododecanoyl-[acp] + NADPH + H+ (R04964, EC 1.1.1.100). Catalysed by 3-oxoacyl-[acyl-carrier protein] reductase: DLM_0629, DLM_0926, DLM_1871, DLM_2857, DLM_3067.
19. (3R)-3-Hydroxydodecanoyl-[acyl-carrier protein] <=> trans-Dodec-2-enoyl-[acp]. (3R)-3-Hydroxydodecanoyl-[acyl-carrier protein] <=> trans-Dodec-2-enoyl-[acp] + H2O (R04965, EC 4.2.1.59). Catalysed by 3-hydroxyacyl-[acyl-carrier-protein] dehydratase: DLM_1965.
20. trans-Dodec-2-enoyl-[acp] <=> Dodecanoyl-[acyl-carrier protein]. Dodecanoyl-[acyl-carrier protein] + NAD+ <=> trans-Dodec-2-enoyl-[acp] + NADH + H+ (R04724, EC 1.3.1.9). Catalysed by enoyl-[acyl-carrier protein] reductase I: DLM_0631, DLM_3185. Alternatively: Dodecanoyl-[acyl-carrier protein] + NADP+ <=> trans-Dodec-2-enoyl-[acp] + NADPH + H+ (R04725, EC 1.3.1.10). Catalysed by enoyl-[acyl-carrier protein] reductase I: DLM_0631, DLM_3185.
21. Dodecanoyl-[acyl-carrier protein] + Malonyl-[acyl-carrier protein] <=> 3-Oxotetradecanoyl-[acp]. Dodecanoyl-[acyl-carrier protein] + Malonyl-[acyl-carrier protein] <=> 3-Oxotetradecanoyl-[acp] + CO2 + Acyl-carrier protein (R04726, EC 2.3.1.179). Catalysed by 3-oxoacyl-[acyl-carrier-protein] synthase II: DLM_0390, DLM_2855.
22. 3-Oxotetradecanoyl-[acp] <=> (3R)-3-Hydroxytetradecanoyl-[acyl-carrier protein]. (3R)-3-Hydroxytetradecanoyl-[acyl-carrier protein] + NADP+ <=> 3-Oxotetradecanoyl-[acp] + NADPH + H+ (R04566, EC 1.1.1.100). Catalysed by 3-oxoacyl-[acyl-carrier protein] reductase: DLM_0629, DLM_0926, DLM_1871, DLM_2857, DLM_3067.
23. (3R)-3-Hydroxytetradecanoyl-[acyl-carrier protein] <=> trans-Tetradec-2-enoyl-[acp]. (3R)-3-Hydroxytetradecanoyl-[acyl-carrier protein] <=> trans-Tetradec-2-enoyl-[acp] + H2O (R04568, EC 4.2.1.59). Catalysed by 3-hydroxyacyl-[acyl-carrier-protein] dehydratase: DLM_1965.
24. trans-Tetradec-2-enoyl-[acp] <=> Tetradecanoyl-[acp]. Tetradecanoyl-[acp] + NAD+ <=> trans-Tetradec-2-enoyl-[acp] + NADH + H+ (R04966, EC 1.3.1.9). Catalysed by enoyl-[acyl-carrier protein] reductase I: DLM_0631, DLM_3185. Alternatively: Tetradecanoyl-[acp] + NADP+ <=> trans-Tetradec-2-enoyl-[acp] + NADPH + H+ (R04967, EC 1.3.1.10). Catalysed by enoyl-[acyl-carrier protein] reductase I: DLM_0631, DLM_3185.
25. Tetradecanoyl-[acp] + Malonyl-[acyl-carrier protein] <=> 3-Oxohexadecanoyl-[acp]. Tetradecanoyl-[acp] + Malonyl-[acyl-carrier protein] <=> 3-Oxohexadecanoyl-[acp] + CO2 + Acyl-carrier protein (R04968, EC 2.3.1.179). Catalysed by 3-oxoacyl-[acyl-carrier-protein] synthase II: DLM_0390, DLM_2855.
26. 3-Oxohexadecanoyl-[acp] <=> (3R)-3-Hydroxypalmitoyl-[acyl-carrier protein]. (3R)-3-Hydroxypalmitoyl-[acyl-carrier protein] + NADP+ <=> 3-Oxohexadecanoyl-[acp] + NADPH + H+ (R04543, EC 1.1.1.100). Catalysed by 3-oxoacyl-[acyl-carrier protein] reductase: DLM_0629, DLM_0926, DLM_1871, DLM_2857, DLM_3067.
27. (3R)-3-Hydroxypalmitoyl-[acyl-carrier protein] <=> trans-Hexadec-2-enoyl-[acp]. (3R)-3-Hydroxypalmitoyl-[acyl-carrier protein] <=> trans-Hexadec-2-enoyl-[acp] + H2O (R04544, EC 4.2.1.59). Catalysed by 3-hydroxyacyl-[acyl-carrier-protein] dehydratase: DLM_1965.
28. trans-Hexadec-2-enoyl-[acp] <=> Hexadecanoyl-[acp]. Hexadecanoyl-[acp] + NAD+ <=> trans-Hexadec-2-enoyl-[acp] + NADH + H+ (R04969, EC 1.3.1.9). Catalysed by enoyl-[acyl-carrier protein] reductase I: DLM_0631, DLM_3185. Alternatively: Hexadecanoyl-[acp] + NADP+ <=> trans-Hexadec-2-enoyl-[acp] + NADPH + H+ (R04970, EC 1.3.1.10). Catalysed by enoyl-[acyl-carrier protein] reductase I: DLM_0631, DLM_3185.

## beta-Oxidation (module M00087, complete in this genome)
1. Palmitoyl-CoA <=> trans-Hexadec-2-enoyl-CoA. Palmitoyl-CoA + FAD <=> trans-Hexadec-2-enoyl-CoA + FADH2 (R01279, EC 1.3.8.7, 1.3.99.-). Catalysed by acyl-CoA dehydrogenase: DLM_0913; acyl-CoA dehydrogenase: DLM_1059.
2. trans-Hexadec-2-enoyl-CoA <=> (S)-3-Hydroxyhexadecanoyl-CoA. (S)-3-Hydroxyhexadecanoyl-CoA <=> trans-Hexadec-2-enoyl-CoA + H2O (R04738, EC 4.2.1.17). Catalysed by enoyl-CoA hydratase: DLM_3134, DLM_3564.
3. (S)-3-Hydroxyhexadecanoyl-CoA <=> 3-Oxopalmitoyl-CoA. (S)-3-Hydroxyhexadecanoyl-CoA + NAD+ <=> 3-Oxopalmitoyl-CoA + NADH + H+ (R04737, EC 1.1.1.35). Catalysed by 3-hydroxyacyl-CoA dehydrogenase: DLM_1063.
4. 3-Oxopalmitoyl-CoA <=> Tetradecanoyl-CoA + Acetyl-CoA. Tetradecanoyl-CoA + Acetyl-CoA <=> CoA + 3-Oxopalmitoyl-CoA (R03991, EC 2.3.1.16). Catalysed by acetyl-CoA acyltransferase: DLM_1064.
5. Tetradecanoyl-CoA <=> trans-Tetradec-2-enoyl-CoA. Tetradecanoyl-CoA + FAD <=> trans-Tetradec-2-enoyl-CoA + FADH2 (R03990, EC 1.3.8.7, 1.3.99.-). Catalysed by acyl-CoA dehydrogenase: DLM_0913; acyl-CoA dehydrogenase: DLM_1059.
6. trans-Tetradec-2-enoyl-CoA <=> (S)-3-Hydroxytetradecanoyl-CoA. (S)-3-Hydroxytetradecanoyl-CoA <=> trans-Tetradec-2-enoyl-CoA + H2O (R04740, EC 4.2.1.17). Catalysed by enoyl-CoA hydratase: DLM_3134, DLM_3564.
7. (S)-3-Hydroxytetradecanoyl-CoA <=> 3-Oxotetradecanoyl-CoA. (S)-3-Hydroxytetradecanoyl-CoA + NAD+ <=> 3-Oxotetradecanoyl-CoA + NADH (R04739, EC 1.1.1.35). Catalysed by 3-hydroxyacyl-CoA dehydrogenase: DLM_1063.
8. 3-Oxotetradecanoyl-CoA <=> Lauroyl-CoA + Acetyl-CoA. Lauroyl-CoA + Acetyl-CoA <=> CoA + 3-Oxotetradecanoyl-CoA (R03858, EC 2.3.1.16). Catalysed by acetyl-CoA acyltransferase: DLM_1064.
9. Lauroyl-CoA <=> 2-trans-Dodecenoyl-CoA. Lauroyl-CoA + FAD <=> 2-trans-Dodecenoyl-CoA + FADH2 (R03857, EC 1.3.8.7, 1.3.99.-). Catalysed by acyl-CoA dehydrogenase: DLM_0913; acyl-CoA dehydrogenase: DLM_1059.
10. 2-trans-Dodecenoyl-CoA <=> (S)-3-Hydroxydodecanoyl-CoA. (S)-3-Hydroxydodecanoyl-CoA <=> 2-trans-Dodecenoyl-CoA + H2O (R04170, EC 4.2.1.17). Catalysed by enoyl-CoA hydratase: DLM_3134, DLM_3564.
11. (S)-3-Hydroxydodecanoyl-CoA <=> 3-Oxododecanoyl-CoA. (S)-3-Hydroxydodecanoyl-CoA + NAD+ <=> 3-Oxododecanoyl-CoA + NADH + H+ (R04741, EC 1.1.1.35). Catalysed by 3-hydroxyacyl-CoA dehydrogenase: DLM_1063.
12. 3-Oxododecanoyl-CoA <=> Decanoyl-CoA + Acetyl-CoA. Decanoyl-CoA + Acetyl-CoA <=> CoA + 3-Oxododecanoyl-CoA (R04742, EC 2.3.1.16). Catalysed by acetyl-CoA acyltransferase: DLM_1064.
13. Decanoyl-CoA <=> trans-Dec-2-enoyl-CoA. Decanoyl-CoA + FAD <=> trans-Dec-2-enoyl-CoA + FADH2 (R04754, EC 1.3.8.7, 1.3.99.-). Catalysed by acyl-CoA dehydrogenase: DLM_0913; acyl-CoA dehydrogenase: DLM_1059.
14. trans-Dec-2-enoyl-CoA <=> (S)-Hydroxydecanoyl-CoA. (S)-Hydroxydecanoyl-CoA <=> trans-Dec-2-enoyl-CoA + H2O (R04744, EC 4.2.1.17). Catalysed by enoyl-CoA hydratase: DLM_3134, DLM_3564.
15. (S)-Hydroxydecanoyl-CoA <=> 3-Oxodecanoyl-CoA. (S)-Hydroxydecanoyl-CoA + NAD+ <=> 3-Oxodecanoyl-CoA + NADH + H+ (R04743, EC 1.1.1.35). Catalysed by 3-hydroxyacyl-CoA dehydrogenase: DLM_1063.
16. 3-Oxodecanoyl-CoA <=> Octanoyl-CoA + Acetyl-CoA. Octanoyl-CoA + Acetyl-CoA <=> CoA + 3-Oxodecanoyl-CoA (R03778, EC 2.3.1.16). Catalysed by acetyl-CoA acyltransferase: DLM_1064.
17. Octanoyl-CoA <=> trans-Oct-2-enoyl-CoA. Octanoyl-CoA + FAD <=> trans-Oct-2-enoyl-CoA + FADH2 (R03777, EC 1.3.8.7, 1.3.99.-). Catalysed by acyl-CoA dehydrogenase: DLM_0913; acyl-CoA dehydrogenase: DLM_1059.
18. trans-Oct-2-enoyl-CoA <=> (S)-3-Hydroxyoctanoyl-CoA. (S)-3-Hydroxyoctanoyl-CoA <=> trans-Oct-2-enoyl-CoA + H2O (R04746, EC 4.2.1.17). Catalysed by enoyl-CoA hydratase: DLM_3134, DLM_3564.
19. (S)-3-Hydroxyoctanoyl-CoA <=> 3-Oxooctanoyl-CoA. (S)-3-Hydroxyoctanoyl-CoA + NAD+ <=> 3-Oxooctanoyl-CoA + NADH + H+ (R04745, EC 1.1.1.35). Catalysed by 3-hydroxyacyl-CoA dehydrogenase: DLM_1063.
20. 3-Oxooctanoyl-CoA <=> Hexanoyl-CoA + Acetyl-CoA. Hexanoyl-CoA + Acetyl-CoA <=> CoA + 3-Oxooctanoyl-CoA (R04747, EC 2.3.1.16). Catalysed by acetyl-CoA acyltransferase: DLM_1064.
21. Hexanoyl-CoA <=> trans-Hex-2-enoyl-CoA. Hexanoyl-CoA + FAD <=> trans-Hex-2-enoyl-CoA + FADH2 (R04751, EC 1.3.8.7, 1.3.99.-). Catalysed by acyl-CoA dehydrogenase: DLM_0913; acyl-CoA dehydrogenase: DLM_1059.
22. trans-Hex-2-enoyl-CoA <=> (S)-Hydroxyhexanoyl-CoA. (S)-Hydroxyhexanoyl-CoA <=> trans-Hex-2-enoyl-CoA + H2O (R04749, EC 4.2.1.17). Catalysed by enoyl-CoA hydratase: DLM_3134, DLM_3564.
23. (S)-Hydroxyhexanoyl-CoA <=> 3-Oxohexanoyl-CoA. (S)-Hydroxyhexanoyl-CoA + NAD+ <=> 3-Oxohexanoyl-CoA + NADH + H+ (R04748, EC 1.1.1.35). Catalysed by 3-hydroxyacyl-CoA dehydrogenase: DLM_1063.
24. 3-Oxohexanoyl-CoA <=> Butanoyl-CoA + Acetyl-CoA. Acetyl-CoA + Butanoyl-CoA <=> CoA + 3-Oxohexanoyl-CoA (R01177, EC 2.3.1.16, 2.3.1.9). Catalysed by acetyl-CoA C-acetyltransferase: DLM_0521, DLM_1019, DLM_1214, DLM_2474, DLM_2546; acetyl-CoA acyltransferase: DLM_1064.
25. Butanoyl-CoA <=> Crotonoyl-CoA. Butanoyl-CoA + FAD <=> FADH2 + Crotonoyl-CoA (R01175, EC 1.3.8.7, 1.3.99.-). Catalysed by acyl-CoA dehydrogenase: DLM_0913; acyl-CoA dehydrogenase: DLM_1059.
26. Crotonoyl-CoA <=> (S)-3-Hydroxybutanoyl-CoA. (S)-3-Hydroxybutanoyl-CoA <=> Crotonoyl-CoA + H2O (R03026, EC 4.2.1.17). Catalysed by enoyl-CoA hydratase: DLM_3134, DLM_3564.
27. (S)-3-Hydroxybutanoyl-CoA <=> Acetoacetyl-CoA. (S)-3-Hydroxybutanoyl-CoA + NAD+ <=> Acetoacetyl-CoA + NADH + H+ (R01975, EC 1.1.1.35). Catalysed by 3-hydroxyacyl-CoA dehydrogenase: DLM_1063.
28. Acetoacetyl-CoA <=> Acetyl-CoA. 2 Acetyl-CoA <=> CoA + Acetoacetyl-CoA (R00238, EC 2.3.1.16, 2.3.1.9). Catalysed by acetyl-CoA C-acetyltransferase: DLM_0521, DLM_1019, DLM_1214, DLM_2474, DLM_2546; acetyl-CoA acyltransferase: DLM_1064.

## Tetrahydrofolate biosynthesis, GTP => THF (module M00126, complete in this genome)
1. GTP <=> Formamidopyrimidine nucleoside triphosphate. GTP + H2O <=> Formamidopyrimidine nucleoside triphosphate (R00428, EC 3.5.4.16). Catalysed by GTP cyclohydrolase IA: DLM_2270.
2. Formamidopyrimidine nucleoside triphosphate <=> 2,5-Diaminopyrimidine nucleoside triphosphate. Formamidopyrimidine nucleoside triphosphate + H2O <=> 2,5-Diaminopyrimidine nucleoside triphosphate + Formate (R05046, EC 3.5.4.16). Catalysed by GTP cyclohydrolase IA: DLM_2270.
3. 2,5-Diaminopyrimidine nucleoside triphosphate <=> 2,5-Diamino-6-(5'-triphosphoryl-3',4'-trihydroxy-2'-oxopentyl)-amino-4-oxopyrimidine (R05048, EC 3.5.4.16). Catalysed by GTP cyclohydrolase IA: DLM_2270.
4. 2,5-Diamino-6-(5'-triphosphoryl-3',4'-trihydroxy-2'-oxopentyl)-amino-4-oxopyrimidine <=> 7,8-Dihydroneopterin 3'-triphosphate. 7,8-Dihydroneopterin 3'-triphosphate + H2O <=> 2,5-Diamino-6-(5'-triphosphoryl-3',4'-trihydroxy-2'-oxopentyl)-amino-4-oxopyrimidine (R04639, EC 3.5.4.16). Catalysed by GTP cyclohydrolase IA: DLM_2270.
5. 7,8-Dihydroneopterin 3'-triphosphate <=> Dihydroneopterin phosphate. 7,8-Dihydroneopterin 3'-triphosphate + H2O <=> Dihydroneopterin phosphate + Diphosphate (R04638, EC 3.6.1.67). Catalysed by dihydroneopterin triphosphate diphosphatase: DLM_0823.
6. Dihydroneopterin phosphate <=> 7,8-Dihydroneopterin. Reaction R04621. No gene is listed for this step.
7. 7,8-Dihydroneopterin <=> 6-(Hydroxymethyl)-7,8-dihydropterin. 7,8-Dihydroneopterin <=> Glycolaldehyde + 6-(Hydroxymethyl)-7,8-dihydropterin (R03504, EC 4.1.2.25). Catalysed by 7,8-dihydroneopterin aldolase/epimerase/oxygenase: DLM_3322.
8. 6-(Hydroxymethyl)-7,8-dihydropterin <=> 6-Hydroxymethyl-7,8-dihydropterin diphosphate. ATP + 6-(Hydroxymethyl)-7,8-dihydropterin <=> AMP + 6-Hydroxymethyl-7,8-dihydropterin diphosphate (R03503, EC 2.7.6.3). Catalysed by 2-amino-4-hydroxy-6-hydroxymethyldihydropteridine diphosphokinase: DLM_0651.
9. From the product of step 7: 6-(Hydroxymethyl)-7,8-dihydropterin <=> Dihydropteroate. 6-(Hydroxymethyl)-7,8-dihydropterin + 4-Aminobenzoate <=> Dihydropteroate + H2O (R03066, EC 2.5.1.15). Catalysed by dihydropteroate synthase: DLM_0103.
10. From the product of step 8: 6-Hydroxymethyl-7,8-dihydropterin diphosphate <=> Dihydropteroate. 6-Hydroxymethyl-7,8-dihydropterin diphosphate + 4-Aminobenzoate <=> Diphosphate + Dihydropteroate (R03067, EC 2.5.1.15). Catalysed by dihydropteroate synthase: DLM_0103.
11. Dihydropteroate <=> Dihydrofolate. ATP + Dihydropteroate + L-Glutamate <=> ADP + Orthophosphate + Dihydrofolate (R02237, EC 6.3.2.12, 6.3.2.17). Catalysed by dihydrofolate synthase / folylpolyglutamate synthase: DLM_1053.
12. Dihydrofolate <=> Tetrahydrofolate. Tetrahydrofolate + NAD+ <=> Dihydrofolate + NADH + H+ (R00936, EC 1.5.1.3). Catalysed by dihydrofolate reductase: DLM_0328. Alternatively: Tetrahydrofolate + NADP+ <=> Dihydrofolate + NADPH + H+ (R00939, EC 1.5.1.3). Catalysed by dihydrofolate reductase: DLM_0328.

## De novo purine biosynthesis, PRPP + glutamine => IMP (module M00048, complete in this genome)
1. 5-Phospho-alpha-D-ribose 1-diphosphate + L-Glutamine <=> 5-Phosphoribosylamine. 5-Phosphoribosylamine + Diphosphate + L-Glutamate <=> L-Glutamine + 5-Phospho-alpha-D-ribose 1-diphosphate + H2O (R01072, EC 2.4.2.14). Catalysed by amidophosphoribosyltransferase: DLM_1056.
2. 5-Phosphoribosylamine <=> 5'-Phosphoribosylglycinamide. ATP + 5-Phosphoribosylamine + Glycine <=> ADP + Orthophosphate + 5'-Phosphoribosylglycinamide (R04144, EC 6.3.4.13). Catalysed by phosphoribosylamine---glycine ligase: DLM_3760.
3. 5'-Phosphoribosylglycinamide <=> 5'-Phosphoribosyl-N-formylglycinamide. 10-Formyltetrahydrofolate + 5'-Phosphoribosylglycinamide <=> Tetrahydrofolate + 5'-Phosphoribosyl-N-formylglycinamide (R04325, EC 2.1.2.2). Catalysed by phosphoribosylglycinamide formyltransferase 1: DLM_3101. Alternatively: Formate + ATP + 5'-Phosphoribosylglycinamide <=> ADP + Orthophosphate + 5'-Phosphoribosyl-N-formylglycinamide (R06974, EC 6.3.1.21). Catalysed by phosphoribosylglycinamide formyltransferase 2: DLM_3325.
4. 5'-Phosphoribosyl-N-formylglycinamide <=> 2-(Formamido)-N1-(5'-phosphoribosyl)acetamidine. ATP + 5'-Phosphoribosyl-N-formylglycinamide + L-Glutamine + H2O <=> ADP + Orthophosphate + 2-(Formamido)-N1-(5'-phosphoribosyl)acetamidine + L-Glutamate (R04463, EC 6.3.5.3). Catalysed by phosphoribosylformylglycinamidine synthase: DLM_1877.
5. 2-(Formamido)-N1-(5'-phosphoribosyl)acetamidine <=> Aminoimidazole ribotide. ATP + 2-(Formamido)-N1-(5'-phosphoribosyl)acetamidine <=> ADP + Orthophosphate + Aminoimidazole ribotide (R04208, EC 6.3.3.1). Catalysed by phosphoribosylformylglycinamidine cyclo-ligase: DLM_3100.
6. Aminoimidazole ribotide <=> 5-Carboxyamino-1-(5-phospho-D-ribosyl)imidazole. ATP + Aminoimidazole ribotide + HCO3- <=> ADP + Orthophosphate + 5-Carboxyamino-1-(5-phospho-D-ribosyl)imidazole (R07404, EC 6.3.4.18). Catalysed by 5-(carboxyamino)imidazole ribonucleotide synthase: DLM_4280.
7. 5-Carboxyamino-1-(5-phospho-D-ribosyl)imidazole <=> 1-(5-Phospho-D-ribosyl)-5-amino-4-imidazolecarboxylate (R07405, EC 5.4.99.18). Catalysed by 5-(carboxyamino)imidazole ribonucleotide mutase: DLM_4279.
8. 1-(5-Phospho-D-ribosyl)-5-amino-4-imidazolecarboxylate <=> 1-(5'-Phosphoribosyl)-5-amino-4-(N-succinocarboxamide)-imidazole. ATP + 1-(5-Phospho-D-ribosyl)-5-amino-4-imidazolecarboxylate + L-Aspartate <=> ADP + Orthophosphate + 1-(5'-Phosphoribosyl)-5-amino-4-(N-succinocarboxamide)-imidazole (R04591, EC 6.3.2.6). Catalysed by phosphoribosylaminoimidazole-succinocarboxamide synthase: DLM_4281.
9. 1-(5'-Phosphoribosyl)-5-amino-4-(N-succinocarboxamide)-imidazole <=> 1-(5'-Phosphoribosyl)-5-amino-4-imidazolecarboxamide. 1-(5'-Phosphoribosyl)-5-amino-4-(N-succinocarboxamide)-imidazole <=> Fumarate + 1-(5'-Phosphoribosyl)-5-amino-4-imidazolecarboxamide (R04559, EC 4.3.2.2). Catalysed by adenylosuccinate lyase: DLM_0074.
10. 1-(5'-Phosphoribosyl)-5-amino-4-imidazolecarboxamide <=> 1-(5'-Phosphoribosyl)-5-formamido-4-imidazolecarboxamide. 10-Formyltetrahydrofolate + 1-(5'-Phosphoribosyl)-5-amino-4-imidazolecarboxamide <=> Tetrahydrofolate + 1-(5'-Phosphoribosyl)-5-formamido-4-imidazolecarboxamide (R04560, EC 2.1.2.3). Catalysed by phosphoribosylaminoimidazolecarboxamide formyltransferase / IMP cyclohydrolase: DLM_3762.
11. 1-(5'-Phosphoribosyl)-5-formamido-4-imidazolecarboxamide <=> IMP. IMP + H2O <=> 1-(5'-Phosphoribosyl)-5-formamido-4-imidazolecarboxamide (R01127, EC 3.5.4.10). Catalysed by phosphoribosylaminoimidazolecarboxamide formyltransferase / IMP cyclohydrolase: DLM_3762.

## Heme biosynthesis, plants and bacteria, glutamate => heme (module M00121, complete in this genome)
1. L-Glutamate <=> L-Glutamyl-tRNA(Glu). tRNA(Glu) + L-Glutamate + ATP <=> L-Glutamyl-tRNA(Glu) + Diphosphate + AMP (R05578, EC 6.1.1.17). Catalysed by glutamyl-tRNA synthetase: DLM_2505.
2. L-Glutamyl-tRNA(Glu) <=> (S)-4-Amino-5-oxopentanoate. L-Glutamyl-tRNA(Glu) + NADPH + H+ <=> (S)-4-Amino-5-oxopentanoate + tRNA(Glu) + NADP+ (R04109, EC 1.2.1.70). Catalysed by glutamyl-tRNA reductase: DLM_4054.
3. (S)-4-Amino-5-oxopentanoate <=> 5-Aminolevulinate. 5-Aminolevulinate <=> (S)-4-Amino-5-oxopentanoate (R02272, EC 5.4.3.8). Catalysed by glutamate-1-semialdehyde 2,1-aminomutase: DLM_1852, DLM_3378, DLM_3998.
4. 5-Aminolevulinate <=> Porphobilinogen. 2 5-Aminolevulinate <=> Porphobilinogen + 2 H2O (R00036, EC 4.2.1.24). Catalysed by porphobilinogen synthase: DLM_3021.
5. Porphobilinogen <=> Hydroxymethylbilane. 4 Porphobilinogen + H2O <=> Hydroxymethylbilane + 4 Ammonia (R00084, EC 2.5.1.61). Catalysed by hydroxymethylbilane synthase: DLM_4123.
6. Hydroxymethylbilane <=> Uroporphyrinogen III. Hydroxymethylbilane <=> Uroporphyrinogen III + H2O (R03165, EC 4.2.1.75). Catalysed by uroporphyrinogen-III synthase: DLM_4122.
7. Uroporphyrinogen III <=> Coproporphyrinogen III. Uroporphyrinogen III <=> Coproporphyrinogen III + 4 CO2 (R03197, EC 4.1.1.37). Catalysed by uroporphyrinogen decarboxylase: DLM_0155.
8. Coproporphyrinogen III <=> Protoporphyrinogen IX. Coproporphyrinogen III + Oxygen <=> Protoporphyrinogen IX + 2 CO2 + 2 H2O (R03220, EC 1.3.3.3). Catalysed by coproporphyrinogen III oxidase: DLM_3616. Alternatively: Coproporphyrinogen III + 2 S-Adenosyl-L-methionine <=> Protoporphyrinogen IX + 2 CO2 + 2 L-Methionine + 2 5'-Deoxyadenosine (R06895, EC 1.3.98.3). Catalysed by oxygen-independent coproporphyrinogen III oxidase: DLM_3280, DLM_4056.
9. Protoporphyrinogen IX <=> Protoporphyrin. Protoporphyrinogen IX + 3 Oxygen <=> Protoporphyrin + 3 Hydrogen peroxide (R03222, EC 1.3.3.4). Catalysed by protoporphyrinogen/coproporphyrinogen III oxidase: DLM_3010. Alternatively: Protoporphyrinogen IX + 3 Acceptor <=> Protoporphyrin + 3 Reduced acceptor (R12605, EC 1.3.99.-). Catalysed by protoporphyrinogen IX oxidase: DLM_3995.
10. Protoporphyrin <=> Heme. Protoporphyrin + Fe2+ <=> Heme + 2 H+ (R00310, EC 4.98.1.1). Catalysed by protoporphyrin/coproporphyrin ferrochelatase: DLM_1800.

## Valine/isoleucine biosynthesis, pyruvate => valine / 2-oxobutanoate => isoleucine (module M00019, complete in this genome)
1. Pyruvate <=> (S)-2-Acetolactate. (S)-2-Acetolactate + CO2 <=> 2 Pyruvate (R00226, EC 2.2.1.6). Catalysed by acetolactate synthase I/II/III large subunit: DLM_3733; acetolactate synthase I/III small subunit: DLM_3732.
2. (S)-2-Acetolactate <=> 3-Hydroxy-3-methyl-2-oxobutanoic acid (R05071, EC 1.1.1.86). Catalysed by ketol-acid reductoisomerase: DLM_3731.
3. 3-Hydroxy-3-methyl-2-oxobutanoic acid => (R)-2,3-Dihydroxy-3-methylbutanoate. (R)-2,3-Dihydroxy-3-methylbutanoate + NADP+ <=> 3-Hydroxy-3-methyl-2-oxobutanoic acid + NADPH + H+ (R04440, EC 1.1.1.86). Catalysed by ketol-acid reductoisomerase: DLM_3731.
* Alternative to steps 2-3: (S)-2-Acetolactate => (R)-2,3-Dihydroxy-3-methylbutanoate. (R)-2,3-Dihydroxy-3-methylbutanoate + NADP+ <=> (S)-2-Acetolactate + NADPH + H+ (R04439, EC 1.1.1.86). Catalysed by ketol-acid reductoisomerase: DLM_3731.
4. (R)-2,3-Dihydroxy-3-methylbutanoate <=> 3-Methyl-2-oxobutanoic acid. (R)-2,3-Dihydroxy-3-methylbutanoate <=> 3-Methyl-2-oxobutanoic acid + H2O (R04441, EC 4.2.1.9). Catalysed by dihydroxy-acid dehydratase: DLM_0456.
5. 3-Methyl-2-oxobutanoic acid <=> L-Valine. L-Valine + 2-Oxoglutarate <=> 3-Methyl-2-oxobutanoic acid + L-Glutamate (R01214, EC 2.6.1.42). Catalysed by branched-chain amino acid aminotransferase: DLM_2281.
6. New starting compound: 2-Oxobutanoate <=> (S)-2-Aceto-2-hydroxybutanoate. Pyruvate + 2-Oxobutanoate <=> (S)-2-Aceto-2-hydroxybutanoate + CO2 (R08648, EC 2.2.1.6). Catalysed by acetolactate synthase I/II/III large subunit: DLM_3733; acetolactate synthase I/III small subunit: DLM_3732.
7. (S)-2-Aceto-2-hydroxybutanoate <=> (R)-3-Hydroxy-3-methyl-2-oxopentanoate (R05069, EC 1.1.1.86). Catalysed by ketol-acid reductoisomerase: DLM_3731.
8. (R)-3-Hydroxy-3-methyl-2-oxopentanoate => (R)-2,3-Dihydroxy-3-methylpentanoate. (R)-2,3-Dihydroxy-3-methylpentanoate + NADP+ <=> (R)-3-Hydroxy-3-methyl-2-oxopentanoate + NADPH + H+ (R05068, EC 1.1.1.86). Catalysed by ketol-acid reductoisomerase: DLM_3731.
9. (R)-2,3-Dihydroxy-3-methylpentanoate <=> (S)-3-Methyl-2-oxopentanoic acid. (R)-2,3-Dihydroxy-3-methylpentanoate <=> (S)-3-Methyl-2-oxopentanoic acid + H2O (R05070, EC 4.2.1.9). Catalysed by dihydroxy-acid dehydratase: DLM_0456.
10. (S)-3-Methyl-2-oxopentanoic acid <=> L-Isoleucine. L-Isoleucine + 2-Oxoglutarate <=> (S)-3-Methyl-2-oxopentanoic acid + L-Glutamate (R02199, EC 2.6.1.42). Catalysed by branched-chain amino acid aminotransferase: DLM_2281.

## Glycolysis (Embden-Meyerhof pathway), glucose => pyruvate (module M00001, complete in this genome)
1. alpha-D-Glucose <=> alpha-D-Glucose 6-phosphate. ATP + alpha-D-Glucose <=> ADP + alpha-D-Glucose 6-phosphate (R01786, EC 2.7.1.2). Catalysed by glucokinase: DLM_4148.
2. alpha-D-Glucose 6-phosphate <=> D-Fructose 6-phosphate (R13199, EC 5.3.1.9). Catalysed by glucose-6-phosphate isomerase: DLM_1984, DLM_4150.
3. D-Fructose 6-phosphate <=> D-Fructose 1,6-bisphosphate. ATP + D-Fructose 6-phosphate <=> ADP + D-Fructose 1,6-bisphosphate (R00756, EC 2.7.1.11). Catalysed by ATP-dependent phosphofructokinase / diphosphate-dependent phosphofructokinase: DLM_0690.
4. D-Fructose 1,6-bisphosphate <=> Glycerone phosphate + D-Glyceraldehyde 3-phosphate (R01068, EC 4.1.2.13). Catalysed by fructose-bisphosphate aldolase, class II: DLM_4034.
5. Glycerone phosphate <=> D-Glyceraldehyde 3-phosphate. D-Glyceraldehyde 3-phosphate <=> Glycerone phosphate (R01015, EC 5.3.1.1). Catalysed by triosephosphate isomerase (TIM): DLM_0047.
6. D-Glyceraldehyde 3-phosphate <=> 3-Phospho-D-glyceroyl phosphate. D-Glyceraldehyde 3-phosphate + Orthophosphate + NAD+ <=> 3-Phospho-D-glyceroyl phosphate + NADH + H+ (R01061, EC 1.2.1.12). Catalysed by glyceraldehyde 3-phosphate dehydrogenase (phosphorylating): DLM_3750, DLM_4037.
7. 3-Phospho-D-glyceroyl phosphate <=> 3-Phospho-D-glycerate. ATP + 3-Phospho-D-glycerate <=> ADP + 3-Phospho-D-glyceroyl phosphate (R01512, EC 2.7.2.3). Catalysed by phosphoglycerate kinase: DLM_4036.
8. 3-Phospho-D-glycerate <=> 2-Phospho-D-glycerate. 2-Phospho-D-glycerate <=> 3-Phospho-D-glycerate (R01518, EC 5.4.2.11, 5.4.2.12). Catalysed by 2,3-bisphosphoglycerate-independent phosphoglycerate mutase: DLM_0236; 2,3-bisphosphoglycerate-dependent phosphoglycerate mutase: DLM_2266.
9. 2-Phospho-D-glycerate <=> Phosphoenolpyruvate. 2-Phospho-D-glycerate <=> Phosphoenolpyruvate + H2O (R00658, EC 4.2.1.11). Catalysed by enolase 1/2/3: DLM_2909.
10. Phosphoenolpyruvate <=> Pyruvate. ATP + Pyruvate <=> ADP + Phosphoenolpyruvate (R00200, EC 2.7.1.40). Catalysed by pyruvate kinase: DLM_3912.

## Lysine biosynthesis, succinyl-DAP pathway, aspartate => lysine (module M00016, complete in this genome)
1. L-Aspartate <=> 4-Phospho-L-aspartate. ATP + L-Aspartate <=> ADP + 4-Phospho-L-aspartate (R00480, EC 2.7.2.4). Catalysed by aspartate kinase: DLM_0221.
2. 4-Phospho-L-aspartate <=> L-Aspartate 4-semialdehyde. L-Aspartate 4-semialdehyde + Orthophosphate + NADP+ <=> 4-Phospho-L-aspartate + NADPH + H+ (R02291, EC 1.2.1.11). Catalysed by aspartate-semialdehyde dehydrogenase: DLM_2461, DLM_2462.
3. L-Aspartate 4-semialdehyde <=> (2S,4S)-4-Hydroxy-2,3,4,5-tetrahydrodipicolinate. L-Aspartate 4-semialdehyde + Pyruvate <=> (2S,4S)-4-Hydroxy-2,3,4,5-tetrahydrodipicolinate + H2O (R10147, EC 4.3.3.7). Catalysed by 4-hydroxy-tetrahydrodipicolinate synthase: DLM_3069.
4. (2S,4S)-4-Hydroxy-2,3,4,5-tetrahydrodipicolinate <=> 2,3,4,5-Tetrahydrodipicolinate. 2,3,4,5-Tetrahydrodipicolinate + NAD+ + H2O <=> (2S,4S)-4-Hydroxy-2,3,4,5-tetrahydrodipicolinate + NADH + H+ (R04198, EC 1.17.1.8). Catalysed by 4-hydroxy-tetrahydrodipicolinate reductase: DLM_0719. Alternatively: 2,3,4,5-Tetrahydrodipicolinate + NADP+ + H2O <=> (2S,4S)-4-Hydroxy-2,3,4,5-tetrahydrodipicolinate + NADPH + H+ (R04199, EC 1.17.1.8). Catalysed by 4-hydroxy-tetrahydrodipicolinate reductase: DLM_0719.
5. 2,3,4,5-Tetrahydrodipicolinate <=> N-Succinyl-2-L-amino-6-oxoheptanedioate. Succinyl-CoA + 2,3,4,5-Tetrahydrodipicolinate + H2O <=> CoA + N-Succinyl-2-L-amino-6-oxoheptanedioate (R04365, EC 2.3.1.117). Catalysed by 2,3,4,5-tetrahydropyridine-2,6-dicarboxylate N-succinyltransferase: DLM_4490.
6. N-Succinyl-2-L-amino-6-oxoheptanedioate <=> N-Succinyl-LL-2,6-diaminoheptanedioate. N-Succinyl-LL-2,6-diaminoheptanedioate + 2-Oxoglutarate <=> N-Succinyl-2-L-amino-6-oxoheptanedioate + L-Glutamate (R04475, EC 2.6.1.17). Catalysed by N-succinyldiaminopimelate aminotransferase: DLM_4491.
7. N-Succinyl-LL-2,6-diaminoheptanedioate <=> LL-2,6-Diaminoheptanedioate. N-Succinyl-LL-2,6-diaminoheptanedioate + H2O <=> Succinate + LL-2,6-Diaminoheptanedioate (R02734, EC 3.5.1.18). Catalysed by succinyl-diaminopimelate desuccinylase: DLM_2577.
8. LL-2,6-Diaminoheptanedioate <=> meso-2,6-Diaminoheptanedioate (R02735, EC 5.1.1.7). Catalysed by diaminopimelate epimerase: DLM_1810.
